One subsystem of AGORA2 Mycobacterium abscessus subsp bolletii 50594, a genome-scale metabolic model of Mycobacterium abscessus subsp bolletii 50594, version 2.01: 18 reactions and 27 genes.
Reactions are grouped by the subsystem they have in other AGORA2 strains.

1. Aminoacetone:Oxygen Oxidoreductase (Deaminating) (Flavin-Containing), EC 1.4.3.21, 1.4.3.4, 1.4.3.6
   ammonioacetone + Water + O2 -> Hydrogen peroxide + methylglyoxal + Ammonium  (cytoplasm)
   Genes: MASS_RS21510

2. aspartate kinase, irreversible
   L-aspartate + ATP -> 4-Phospho-L-aspartate + ADP  (cytoplasm)
   Genes: 1303024.3.362.peg

3. aspartate-semialdehyde dehydrogenase, EC 1.2.1.11
   L-Aspartate 4-semialdehyde + Nicotinamide adenine dinucleotide phosphate + hydrogenphosphate <-> 4-Phospho-L-aspartate + proton + Nicotinamide adenine dinucleotide phosphate - reduced  (cytoplasm)
   Genes: 1303024.3.363_2.peg

4. Choline sulfate sulfohydrolase, EC 3.1.6.6
   Choline sulfate + Water -> Choline + proton + sulfate  (cytoplasm)
   Genes: MASS_RS22810

5. choline dehydrogenase, EC 1.1.1.-, 1.1.1.1
   Choline + Nicotinamide adenine dinucleotide -> betaine aldehyde + proton + Nicotinamide adenine dinucleotide - reduced  (cytoplasm)
   Genes: MASS_RS19510 or MASS_RS01290 or MASS_RS22430

6. homoserine dehydrogenase (NADH), EC 1.1.1.3
   L-homoserine + Nicotinamide adenine dinucleotide <-> L-Aspartate 4-semialdehyde + proton + Nicotinamide adenine dinucleotide - reduced  (cytoplasm)
   Genes: 1303024.3.1495.peg

7. homoserine dehydrogenase (NADPH), EC 1.1.1.3
   L-homoserine + Nicotinamide adenine dinucleotide phosphate <-> L-Aspartate 4-semialdehyde + proton + Nicotinamide adenine dinucleotide phosphate - reduced  (cytoplasm)
   Genes: 1303024.3.1495.peg

8. homoserine kinase, EC 2.7.1.39
   ATP + L-homoserine -> ADP + proton + O-phosphonato-L-homoserine(2-)  (cytoplasm)
   Genes: 1303024.3.1497_6.peg

9. Threonine Synthase, EC 4.2.3.1
   Water + O-phosphonato-L-homoserine(2-) -> hydrogenphosphate + L-threonine  (cytoplasm)
   Genes: 1303024.3.1496.peg

10. L-Threonine Deaminase, EC 4.3.1.19
   L-threonine -> 2-Oxobutanoate + Ammonium  (cytoplasm)
   Genes: 1303024.3.1267_1.peg or 1303024.3.2715_1.peg

11. 3-Phospho-D-glycerateNAD+ 2-oxidoreductase, EC 1.1.1.95
   3-Phospho-D-glycerate + Nicotinamide adenine dinucleotide <-> 3-phosphonatooxypyruvate(3-) + proton + Nicotinamide adenine dinucleotide - reduced  (cytoplasm)
   Genes: 1303024.3.3325.peg or 1303024.3.4504.peg or 1303024.3.4553.peg

12. Phosphoserine Transaminase, EC 2.6.1.52
   3-phosphonatooxypyruvate(3-) + L-glutamate -> 2-Oxoglutarate + O-Phospho-L-serine  (cytoplasm)
   Genes: 1303024.3.968_2.peg

13. Phosphoserine Phosphatase (L-Serine), EC 3.1.3.3
   Water + O-Phospho-L-serine -> hydrogenphosphate + L-serine  (cytoplasm)
   Genes: 1303024.3.2451_4.peg or 1303024.3.3407_4.peg or 1303024.3.4096_4.peg or 1303024.3.484_4.peg

14. Glycine Hydroxymethyltransferase, Reversible, EC 2.1.2.1
   L-serine + 5,6,7,8-Tetrahydrofolate <-> Glycine + Water + 5,10-Methylenetetrahydrofolate  (cytoplasm)
   Genes: 1303024.3.1305.peg

15. glycine-cleavage complex, EC 1.4.4.2
   Glycine + proton + Lipoylprotein -> S-Aminomethyldihydrolipoylprotein + Carbon dioxide  (cytoplasm)
   Genes: MASS_RS11995

16. glycine cleavage complex, EC 2.1.2.10
   S-Aminomethyldihydrolipoylprotein + 5,6,7,8-Tetrahydrofolate -> Dihydrolipolprotein + 5,10-Methylenetetrahydrofolate + Ammonium  (cytoplasm)
   Genes: MASS_RS11970 and MASS_RS10050

17. glycine-cleavage complex, EC 1.8.1.4
   Dihydrolipolprotein + Nicotinamide adenine dinucleotide -> proton + Lipoylprotein + Nicotinamide adenine dinucleotide - reduced  (cytoplasm)
   Genes: MASS_RS18655 or MASS_RS20925 or (MASS_RS11970 and MASS_RS11995) or (unknown gene and MASS_RS11970 and unknown gene)

18. sarcosine oxidase, EC 1.5.3.1
   Water + O2 + Sarcosine -> formaldehyde + Glycine + Hydrogen peroxide  (cytoplasm)
   Genes: MASS_RS24205 and unknown gene

Genes: MASS_RS21510, 1303024.3.363_2.peg, 1303024.3.362.peg, MASS_RS19510, MASS_RS01290, MASS_RS22430, MASS_RS22810, MASS_RS11995, MASS_RS11970, MASS_RS10050, MASS_RS18655, MASS_RS20925, 1303024.3.1305.peg, 1303024.3.1495.peg, 1303024.3.1497_6.peg, 1303024.3.3325.peg, 1303024.3.4504.peg, 1303024.3.4553.peg, 1303024.3.968_2.peg, 1303024.3.2451_4.peg, 1303024.3.3407_4.peg, 1303024.3.4096_4.peg, 1303024.3.484_4.peg, MASS_RS24205, 1303024.3.1267_1.peg, 1303024.3.2715_1.peg, 1303024.3.1496.peg

Subsystem: Glycine, serine, alanine, and threonine metabolism